2016_06_29_EIs (marichards/methanococcus): Coenzyme B Biosynthesis
Organism: an organism or community that the file does not name
17 reactions and 4 genes.

reaction | equation | compartment | EC | gene rule | PMID
alpha-ketoglutarate:CoA ligase | Acetyl-CoA + 2-Oxoglutarate ⇌ H+ + CoA + trans-homoaconitate | cytosol | 4.1.3.- | MMP0153 | -
trans-homoaconitate hydrolase | H2O + trans-homoaconitate ⇌ S-homocitrate | cytosol | - | - | -
(S)-homocitrate dehydratase | S-homocitrate ⇌ H2O + cis-Homoaconitate | cytosol | - | - | -
cis-homoaconitate hydrolase | H2O + cis-Homoaconitate ⇌ threo-isohomocitrate | cytosol | - | MMP1480 and MMP0381 | -
threo-isohomocitrate dehydrogenase | NAD + threo-isohomocitrate ⇌ CO2 + NADH + 2-oxohexanedioic acid | cytosol | - | MMP0880 | -
alpha-ketoadipate:CoA ligase | Acetyl-CoA + H2O + 2-oxohexanedioic acid ⇌ H+ + CoA + (R)-(homo)2citrate | cytosol | - | MMP0153 | -
(R)-(homo)2citrate dehydratase | (R)-(homo)2citrate ⇌ H2O + cis-(homo)2aconitate | cytosol | 4.2.1.114 | MMP1480 and MMP0381 | -
cis-(homo)2aconitate hydrolase | H2O + cis-(homo)2aconitate ⇌ (-)threo-iso(homo)2citrate | cytosol | 4.2.1.114 | MMP1480 and MMP0381 | -
threo-iso(homo)2citrate dehydrogenase | NAD + (-)threo-iso(homo)2citrate ⇌ CO2 + NADH + 2-oxoheptanedioic acid | cytosol | - | MMP0880 | -
alpha-ketopimelate:CoA ligase | Acetyl-CoA + H2O + 2-oxoheptanedioic acid ⇌ H+ + CoA + (R)-(homo)3citrate | cytosol | - | MMP0153 | -
(R)-(homo)3citrate dehydratase | (R)-(homo)3citrate ⇌ H2O + cis-(homo)3aconitate | cytosol | 4.2.1.114 | MMP1480 and MMP0381 | -
cis-(homo)3aconitate hydrolase | H2O + cis-(homo)3aconitate ⇌ (-)threo-iso(homo)3citrate | cytosol | 4.2.1.114 | MMP1480 and MMP0381 | -
threo-iso(homo)3citrate dehydrogenase | NAD + (-)threo-iso(homo)3citrate ⇌ CO2 + NADH + 2-Oxosuberate | cytosol | - | MMP0880 | -
rxn11855 | H+ + 2-Oxosuberate ⇌ CO2 + 7-oxoheptanoic acid | cytosol | - | - | -
7-mercaptoheptanoate synthase | H+ + NADH + L-Cysteine + 7-oxoheptanoic acid ⇌ NAD + L-Serine + 7-mercaptoheptanoic acid | cytosol | - | - | -
7-mercaptoheptanoylthreonine synthase | L-Threonine + ATP + 7-mercaptoheptanoic acid ⇌ H+ + Phosphate + ADP + 7-mercaptoheptanoylthreonine | cytosol | - | - | -
Coenzyme B synthase | ATP + 7-mercaptoheptanoylthreonine ⇌ ADP + HTP | cytosol | 2.7.1.- | - | -

Genes: MMP0153, MMP1480, MMP0381, MMP0880